Starch and sucrose metabolism in Shigella flexneri 2a str. 2457T
Subsystem of Shigella flexneri 2a str. 2457T (ModelSEED/ProjectNotebooks), a genome-scale metabolic model of Shigella flexneri 2a str. 2457T. It holds 11 reactions and 10 genes.
The model file names no subsystems; reactions are grouped by the subsystem or pathway that their identifiers have in BiGG, VMH, KEGG or MetaCyc, so a group may be only a fragment of its pathway.

- Phosphate + Sucrose + H+ <=> D-Fructose + Glucose-1-phosphate in the cytosol. Sucrose:orthophosphate alpha-D-glucosyltransferase (EC 2.4.1.7), encoded by GAP.
- 6-Phosphosucrose + H2O <=> D-Fructose + D-glucose-6-phosphate in the cytosol. Sucrose 6-phosphate fructohydrolase (EC 3.2.1.26), encoded by peg_2200.
- Trehalose 6-phosphate + H2O <=> D-Glucose + D-glucose-6-phosphate in the cytosol. alpha,alpha-Trehalose-6-phosphate phosphoglucohydrolase (EC 3.2.1.122, 3.2.1.93), encoded by peg_3903.
- Phosphate + TRHL + H+ <=> D-Glucose + beta-D-Glucose 1-phosphate in the cytosol. alpha,alpha-Trehalose:orthophosphate beta-D-glucosyltransferase (EC 2.4.1.64), encoded by peg_1264.
- H2O + Maltose <=> 2 D-Glucose in the cytosol. alpha-D-Glucoside glucohydrolase (EC 3.2.1.20), encoded by peg_328.
- Phosphate + H+ + Maltose <=> D-Glucose + beta-D-Glucose 1-phosphate in the cytosol. Maltose:orthophosphate 1-beta-D-glucosyltransferase (EC 2.4.1.8), encoded by peg_1264.
- TRHL + H2O <=> 2 D-Glucose in the cytosol. alpha,alpha-Trehalose glucohydrolase (EC 3.2.1.28), encoded by peg_1150.
- beta-D-Glucose 1-phosphate <=> beta-D-Glucose 6-phosphate in the cytosol. beta-D-Glucose 1-phosphate 1,6-phosphomutase (EC 5.4.2.6), encoded by peg_1265.
- ATP + Glucose-1-phosphate <=> PPi + ADPglucose in the cytosol. ATP:alpha-D-glucose-1-phosphate adenyltransferase (EC 2.7.7.27), encoded by peg_3715.
- CELB + H2O <=> 2 beta-D-Glucose in the cytosol. beta-D-Glucoside glucohydrolase (EC 3.2.1.21), encoded by peg_2008.
- Trehalose 6-phosphate + H2O => Phosphate + TRHL + H+ in the cytosol. Trehalose-6-phosphate phosphohydrolase (EC 3.1.3.12), encoded by peg_1775.